Tyrosine metabolism in Lactiplantibacillus plantarum WCFS1
Subsystem of MD3_refined (SystemsBioinformatics/pub-data), a genome-scale metabolic model of Lactiplantibacillus plantarum WCFS1. It holds 3 reactions and 3 genes.

- 4-Hydroxyphenylacetate + H+ + NADH + O2 => 3-4-Dihydroxyphenylacetate + H2O + NAD+ in the cytosol. 4 hydroxyphenylacetate 3 monooxygenase nadh (EC 1.14.14.9), encoded by lp_0070.
- H2O + NAD+ + Succinic semialdehyde => 2 H+ + NADH + Succinate in the cytosol. Succinate-semialdehyde dehydrogenase (NAD) (EC 1.2.1.16, 1.2.1.24), encoded by lp_3092.
- 2-Hydroxyhepta-2-4-dienedioate <=> 2-Oxohept-3-ene-1,7-dioate in the cytosol. 2-hydroxyhepta-2,4-diene-1,7-dioate isomerase, encoded by lp_0931.

Genes: lp_0070, lp_3092, lp_0931